Xenobiotics metabolism in Burkholderia cenocepacia PC184
Subsystem of AGORA2 Burkholderia cenocepacia PC184, a genome-scale metabolic model of Burkholderia cenocepacia PC184, version 2.01. It holds 89 reactions and 92 genes.

- 2 Atrazine + O2 ⇌ 2 Acetone + 2 Deisopropylatrazine in the cytosol. Atrazine: acetone transferase, encoded by WP_012328176.1 or WP_034174785.1 or WP_034175608.1 or WP_034174217.1.
- 2 Deethylatrazine + O2 ⇌ 2 Acetone + 2 Deisopropyldeethylatrazine in the cytosol. Deethylatrazine monooxygenase, encoded by WP_034174785.1 or WP_012328176.1 or WP_034175608.1 or WP_034174217.1.
- 2 Deisopropylatrazine + O2 ⇌ 2 Acetaldehyde + 2 Deisopropyldeethylatrazine in the cytosol. Deisopropylatrazine monooxygenase, encoded by WP_034174785.1 or WP_012328176.1 or WP_034175608.1 or WP_034174217.1.
- 2 Atrazine + O2 ⇌ 2 Acetaldehyde + 2 Deethylatrazine in the cytosol. Atrazine: Deethylatrazine methyltransferase, encoded by WP_034175608.1 or WP_034174217.1 or WP_034174785.1 or WP_012328176.1.
- Acetylbenzene + CO2 ⇌ Benzoyl acetate + H+ in the cytosol. Acetophenone: carbon-dioxide ligase, encoded by WP_006480548.1.
- Aldophosphamide + H+ + NADH ⇌ Alcophosphamide + NAD+ in the cytosol. alcophosphamide:NAD+ oxidoreductase, encoded by WL90_RS13960 [WP_006477897.1] or WP_034174722.1 or WP_027810190.1 or BCPG_RS18785 or WP_006476393.1 or WP_006479831.1 or BCPG_RS17165 or BCPG_RS21215 or WP_006479164.1 or WP_006479017.1 or WP_006479284.1 or BCPG_RS21665 or BCPG_RS08955 or WP_006480411.1 or WP_006479838.1.
- 1,4-Benzenedicarboxylic acid + H+ + NADH + O2 → (3S,4R)-3,4-Dihydroxycyclohexa-1,5-diene-1,4-dicarboxylate + NAD+ in the cytosol. benzene-1,4-dicarboxylate, NADH:oxygen oxidoreductase, encoded by WP_006476853.1.
- N(alpha)-Benzyloxycarbonyl-L-leucine + H2O + H+ ⇌ Hydroxymethylbenzene|Phenylcarbinol|Phenylmethanol|Benzenemethanol|alpha-Hydroxytoluene|Benzyl alcohol + CO2 + L-leucine in the cytosol. N(alpha)-Benzyloxycarbonyl-L-leucine urethanehydrolase, encoded by WP_006478347.1 or BCPG_RS13770.
- Hydroxymethylbenzene|Phenylcarbinol|Phenylmethanol|Benzenemethanol|alpha-Hydroxytoluene|Benzyl alcohol + Oxidized ferredoxin + H2O ⇌ Reduced ferredoxin + O2 + Toluene in the cytosol. toluene, ferredoxin:oxygen oxidoreductase, encoded by WP_034174217.1 or WP_034175608.1 or WP_034174785.1 or WP_012328176.1.
- H2O + NAD+ + o-Formylbenzoic acid ⇌ 2 H+ + NADH + Phthalate in the cytosol. 2-carboxybenzaldehyde dehydrogenase, encoded by BCPG_RS19085 or WP_012338485.1.
- 2-Hydroxy-6-oxo-6-(2-carboxyphenyl)-hexa-2,4-dienoate + H2O ⇌ H+ + 2-Oxopent-4-enoate + Phthalate in the cytosol. 2-Hydroxy-6-oxo-6-(2-carboxyphenyl)-hexa-2,4-dienoate hydrolase, encoded by BCPG_RS00800.
- 2-Hydroxy-6-oxo-(2-aminophenyl)-hexa-2,4-dienoate + H2O ⇌ anthranilate + H+ + 2-Oxopent-4-enoate in the cytosol. 2-Hydroxy-6-oxo-(2-aminophenyl)-hexa-2,4-dienoate benzoylhydrolase, encoded by BCPG_RS00800.
- 2-Hydroxy-6-oxo-octa-2,4-dienoate + H2O ⇌ H+ + 2-Oxopent-4-enoate + Propionate in the cytosol. 2-Hydroxy-6-oxo-octa-2,4-dienoate acylhydrolase, encoded by BCPG_RS00800.
- H+ + 2,3,5-Trichloro-cis,cis-muconate ⇌ Hydrochloric Acid + 2,5-Dichloro-carboxymethylenebut-2-en-4-olide in the cytosol. 2-chloro-2,5-dihydro-5-oxofuran-2-acetate lyase, encoded by WP_006481188.1.
- 3-Chloro-cis,cis-muconate + H+ ⇌ Hydrochloric Acid + 4-Carboxymethylenebut-2-en-4-olide in the cytosol. 3-Chloro-cis,cis-muconate cycloisomerisation, encoded by WP_006481188.1.
- Hydrochloric Acid + trans-2-Chlorodienelactone ⇌ 2,5-Dichloro-cis,cis-muconate + H+ in the cytosol. 2,5-Dichloro-cis,cis-muconate synthase, encoded by WP_006481188.1.
- Dichloromethane + H2O ⇌ 2 Hydrochloric Acid + formaldehyde in the cytosol. Dichloromethane chloride-lyase (chloride-hydrolysing), encoded by BCPG_RS06445 or WP_034174283.1 or BCPG_RS07700 or WP_006480403.1 or WP_006477044.1.
- formaldehyde + Mycothiol + NAD+ ⇌ H+ + NADH + S-Formylmycothiol in the cytosol. formaldehyde:NAD+ oxidoreductase (mycothiol-formylating), encoded by BCPG_RS19085 or WP_012338485.1.
- Cycloeucalenol ⇌ Obtusifoliol in the cytosol. Cycloeucalenol lyase (cyclopropane-decyclizing), encoded by WP_034175102.1 or BCPG_RS24810 or BCPG_RS04970 or WP_034174235.1.
- Cyclohexylamine + H2O + O2 → Cyclohexanone + Hydrogen peroxide + Ammonium in the cytosol. Cyclohexylamine:oxygen oxidoreductase (deaminating), encoded by WP_006478045.1 or BCPG_RS11995.
- Acetyl-CoA + Chloramphenicol ⇌ Chloramphenicol 3-acetate + CoA in the cytosol. Acetyl-CoA:chloramphenicol O3-acetyltransferase, encoded by BCPG_RS08980 or WP_006477489.1.
- Cyanohydrin ⇌ hydrogen cyanide + Ketone in the cytosol. Cyanohydrin benzaldehyde-lyase, encoded by WP_011544577.1.
- Cyclohexane + H+ + NADH + O2 → Cyclohexanol + H2O + NAD+ in the cytosol. Cyclohexane Reductase (NADH), encoded by WP_034174785.1 or WP_012328176.1 or WP_034174217.1 or WP_034175608.1.
- H2O + 2,5-Pyrroledione ⇌ H+ + Maleamate in the cytosol. cyclic-imide amidohydrolase (decyclicizing), encoded by BCPG_RS31180 or WP_023476503.1.
- cis-2-Chlorodienelactone ⇌ trans-2-Chlorodienelactone in the cytosol. cis-2-Chloro-4-carboxymethylenebut-2-en-1,4-olide cis-trans-isomerase, encoded by WP_034174396.1 or BCPG_RS10535.
- H+ + NADPH + O2 + Parachlorophenol → 4-Chlorocatechol + H2O + NADP+ in the cytosol. 4-chlorophenol,NADPH:oxygen oxidoreductase (6-hydroxylating), encoded by BCPG_RS15935 or BCPG_RS20890.
- cis-3-Chloro-2-propene-1-ol + NAD+ ⇌ cis-3-Chloroallyl aldehyde + H+ + NADH in the cytosol. cis-3-Chloro-2-propene-1-ol:NAD+ oxidoreductase, encoded by WP_027810190.1 or BCPG_RS18785 or WL90_RS13960 [WP_006477897.1] or WP_034174722.1 or WP_006476393.1 or WP_006479164.1 or BCPG_RS21215 or WP_006479831.1 or BCPG_RS17165 or BCPG_RS08955 or BCPG_RS21665 or WP_006479284.1 or WP_006479017.1 or WP_006480411.1 or WP_006479838.1.
- Citalopram aldehyde + H2O + O2 → Citalopram propionic acid + Hydrogen peroxide + H+ in the cytosol. citalopram aldehyde:oxygen oxidoreductase, encoded by WP_006480867.1 or WP_034174790.1.
- Cephalosporin C + H2O ⇌ Acetate + Deacetylcephalosporin C + H+ in the cytosol. Cephalosporin-C acetylhdrolase, encoded by WP_027809700.1 or WP_006477370.1 or WP_006479434.1.
- 2,2-Dialkylglycine + 2 H+ + Pyruvate ⇌ L-alanine + CO2 + Dialkyl ketone in the cytosol. 2,2-Dialkylglycine carboxylyase(amino-transferring), encoded by WP_012339015.1.
- 3,4-Dichloroaniline + Malonyl-CoA ⇌ N-(3,4-Dichlorophenyl)-malonamate + CoA in the cytosol. Malonyl-CoA:3,4-dichloroaniline N-malonyltransferase, encoded by WP_034174717.1.
- 2,4-Dichlorophenol + H+ + NADPH + O2 → 3,5-Dichlorocatechol + H2O + NADP+ in the cytosol. 2,4-dichlorophenol,NADPH:oxygen oxidoreductase(6-hydroxylating), encoded by BCPG_RS20890 or BCPG_RS15935.
- 2,4-Dihydroxyacetophenone + O2 ⇌ 4-hydroxybenzoate + Formate + 2 H+ in the cytosol. 2,4-dihydroxyacetophenone oxidoreductase (C-C-bond-cleaving), encoded by BCPG_RS23705 or WP_006480150.1 or BCPG_RS17810 or WP_006479108.1.
- 2,3-Dihydroxy-4-chlorobiphenyl + O2 ⇌ 2-Hydroxy-6-oxo-6-(4-chlorophenyl)-hexa-2,4-dienoate + H+ in the cytosol. 2,3-Dihydroxy-4-chlorobiphenyl:oxygen 1,2-oxidoreductase, encoded by BCPG_RS31120.
- 5,6-Dihydro-5-fluorouracil + H2O ⇌ alpha-Fluoro-beta-ureidopropionic acid + H+ in the cytosol. 5,6-dihydro-5-fluorouracil amidohydrolase, encoded by BCPG_RS29045 or BCPG_RS16330.
- H2O + Isoflurophate ⇌ Diisopropyl phosphate + 2 H+ + Hydrogen fluoride in the cytosol. Diisopropyl-fluorophosphate fluorohydrolase, encoded by WP_012329444.1.
- 5-Deoxy-5-fluorocytidine + H2O + H+ ⇌ 5-Deoxy-5-fluorouridine + Ammonium in the cytosol. 5-deoxy-5-fluorocytidine aminohydrolase, encoded by BCPG_RS13905.
- (10E,12Z,15Z)-(9S)-9-Hydroperoxyoctadeca-10,12,15-trienoic acid ⇌ 9,10-Epoxyoctadecatrienoic acid + H2O in the cytosol. 9,10-Epoxyoctadecatrienoate hydrolase, encoded by WP_006477260.1.
- N-Formimino-L-aspartate ⇌ H2O + Imidazolone acetate in the cytosol. N-Formimino-L-aspartate hydroxylase, encoded by WP_012327712.1.
- 4-Sulfobenzaldehyde + H2O + NAD+ ⇌ 4-Sulfobenzoate + 2 H+ + NADH in the cytosol. 4-formylbenzenesulfonate:NAD+ oxidoreductase, encoded by WP_006480244.1.
- 2-Fluoro-cis,cis-muconate + H+ ⇌ 5-Fluoromuconolactone in the cytosol. 5-fluoromuconolactone lyase (decyclizing), encoded by WP_006481188.1.
- 5-Fluorouracil + H+ + 5-Phospho-alpha-D-ribose 1-diphosphate ⇌ 5-Fluorouridine monophosphate + Diphosphate in the cytosol. 5-fluorouridine monophosphate:diphosphate phospho-alpha-D-ribosyl-transferase, encoded by WP_034174379.1 or WP_006479327.1 or BCPG_RS19025.
- ATP + Guanidinoethyl methyl phosphate ⇌ ADP + H+ + N-Phosphoguanidinoethyl methyl phosphate in the cytosol. ATP:guanidinoethyyl-methyl-phosphate phosphotransferase, encoded by WP_006476331.1 or BCPG_RS02520 or WP_006477481.1.
- 4-Hydroxybenzoylformate + H+ ⇌ 4-Hydroxybenzaldehyde (iJN746) + CO2 in the cytosol. 4-Hydroxybenzoylformate carboxy-lyase, encoded by BCPG_RS20375 or BCPG_RS23885.
- epsilon-Caprolactam + H2O ⇌ 6-Aminohexanoate in the cytosol. 2-Hydroxy-cyclohexan-1-one amidohydrolase, encoded by WP_012327712.1.
- 6-Aminohexanoate + 2-Oxoglutarate ⇌ 6-Oxohexanoate + L-glutamate in the cytosol. 6-aminohexanoate transaminase, encoded by WP_023477026.1.
- 6-Oxohexanoate + H+ ⇌ Cyclohexan-1,2-dione + H2O in the cytosol. cyclohexane-1,2-dione acylhydrolase (decyclizing), encoded by WP_034174238.1 or BCPG_RS05055.
- 4,5-Dihydro-4-Hydroxy-5-S-Glutathionyl-Benzo[A]Pyrene ⇌ Benzo[a]pyrene-4,5-oxide + Reduced glutathione + H+ in the cytosol. 4, 5-Dihydro-4-Hydroxy-5-S-Glutathionyl-Benzo[A]Pyrene Glutathione-Lyase (Epoxide-Forming) (EC 2.5.1.18), encoded by BCPG_RS17305.
- Aldophosphamide + Reduced glutathione ⇌ 4-Glutathionyl cyclophosphamide + H2O in the cytosol. aldophosphamide:glutathione R-transferase, encoded by BCPG_RS17305.
- Benzo[A]Pyrene-7,8-Diol + Reduced glutathione + H+ → 7,8-Dihydro-7-Hydroxy-8-S-Glutathionyl-Benzo[A]Pyrene + H2O in the cytosol. 7, 8-Dihydro-7-Hydroxy-8-S-Glutathionyl-Benzo[A]Pyrene Hydrolase (EC 2.5.1.18), encoded by BCPG_RS17305.
- (1S,2R)-Naphthalene 1,2-Oxide + Reduced glutathione → (1S)-Hydroxy-(2S)-glutathionyl-1,2-dihydronaphthalene + H+ in the cytosol. (1S)-Hydroxy- (2S)-Glutathionyl-1, 2-Dihydronaphthalene Glutathione-Lyase (Epoxide-Forming) (EC 2.5.1.18), encoded by BCPG_RS17305.
- Trichloroethene + Reduced glutathione → Hydrochloric Acid + S-(1,2-Dichlorovinyl)glutathione in the cytosol. Trichloroethene:Glutathione S- (1, 2-Dichlorovinyl)Transferase (EC 2.5.1.18), encoded by BCPG_RS17305.
- Bromobenzene-3,4-Oxide + Reduced glutathione + H+ → 3,4-Dihydro-3-Hydroxy-4-S-Glutathionyl Bromobenzene in the cytosol. 3, 4-Dihydro-3-Hydroxy-4-S-Glutathionyl Bromobenzene Glutathione-Lyase (Epoxide-Forming) (EC 2.5.1.18), encoded by BCPG_RS17305.
- Bromobenzene-2,3-Oxide + Reduced glutathione + H+ → 2,3-Dihydro-2-S-Glutathionyl-3-Hydroxy Bromobenzene in the cytosol. 2, 3-Dihydro-2-S-Glutathionyl-3-Hydroxy Bromobenzene Glutathione-Lyase (Epoxide-Forming) (EC 2.5.1.18), encoded by BCPG_RS17305.
- 1-Nitronaphthalene-5,6-Oxide + Reduced glutathione + H+ → 1-Nitro-5-Hydroxy-6-Glutathionyl-5,6-Dihydronaphthalene in the cytosol. 1-Nitro-5-Hydroxy-6-Glutathionyl-5, 6-Dihydronaphthalene Glutathione-Lyase (Epoxide-Forming) (EC 2.5.1.18), encoded by BCPG_RS17305.
- 1-Nitronaphthalene-5,6-Oxide + Reduced glutathione + H+ → 1-Nitro-5-Glutathionyl-6-Hydroxy-5,6-Dihydronaphthalene in the cytosol. 1-Nitro-5-Glutathionyl-6-Hydroxy-5, 6-Dihydronaphthalene Glutathione-Lyase (Epoxide-Forming) (EC 2.5.1.18), encoded by BCPG_RS17305.
- 1-Nitronaphthalene-7,8-Oxide + Reduced glutathione + H+ → 1-Nitro-7-Hydroxy-8-Glutathionyl-7,8-Dihydronaphthalene in the cytosol. 1-Nitro-7-Hydroxy-8-Glutathionyl-7, 8-Dihydronaphthalene Glutathione-Lyase (Epoxide-Forming) (EC 2.5.1.18), encoded by BCPG_RS17305.
- 1-Nitronaphthalene-7,8-Oxide + Reduced glutathione + H+ → 1-Nitro-7-Glutathionyl-8-Hydroxy-7,8-Dihydronaphthalene in the cytosol. 1-Nitro-7-Glutathionyl-8-Hydroxy-7, 8-Dihydronaphthalene Glutathione-Lyase (Epoxide-Forming) (EC 2.5.1.18), encoded by BCPG_RS17305.
- 2,2-Dichloroacetaldehyde + Reduced glutathione + H+ → S-(2,2-Dichloro-1-Hydroxy)Ethyl Glutathione in the cytosol. S- (2, 2-Dichloro-1-Hydroxy)Ethyl-Glutathione 2, 2-Dichloroacetaldehyde-Lyase (Glutathione-Forming) (EC 2.5.1.18), encoded by BCPG_RS17305.
- 1,1-Dichloroethylene Epoxide + Reduced glutathione → 2-(S-Glutathionyl)acetyl chloride + Hydrochloric Acid in the cytosol. 1, 1-Dichloroethylene-Epoxide:Glutathione S- (Chloroepoxyethyl)Transferase [2- (S-Glutathionyl)Acetyl-Chloride-Forming] (EC 2.5.1.18), encoded by BCPG_RS17305.
- 2-(S-Glutathionyl)acetyl chloride + Reduced glutathione → 2-(S-Glutathionyl)acetyl glutathione + Hydrochloric Acid in the cytosol. 2- (S-Glutathionyl)Acetyl-Chloride:Glutathione 2- (S-Glutathionyl)Acetyltransferase (EC 2.5.1.18), encoded by BCPG_RS17305.
- Chloroacetyl Chloride + Reduced glutathione → Hydrochloric Acid + S-(2-Chloroacetyl)glutathione in the cytosol. Chloroacetyl-Chloride:Glutathione S-Chloroacetyltransferase (EC 2.5.1.18), encoded by BCPG_RS17305.
- 2-Bromoacetaldehyde + Reduced glutathione → Hydrobromic Acid + S-(Formylmethyl)glutathione + 2 H+ in the cytosol. Glutathione Transferase (EC 2.5.1.18), encoded by BCPG_RS17305.
- 1,2-Dibromoethane + Reduced glutathione → Glutathione episulfonium ion + 2 Hydrobromic Acid + 2 H+ in the cytosol. 1, 2-Dibromoethane:Glutathione Ethylenetransferase (Episulfonium-Forming), encoded by BCPG_RS17305.
- Chloral Hydrate + H+ + NADH → Trichloroethanol + H2O + NAD+ in the cytosol. Trichloroethanol:NAD+ Oxidoreductase (EC 1.1.1.1), encoded by BCPG_RS08955 or WP_006479017.1 or WP_006479284.1 or BCPG_RS21665 or WP_006480411.1 or WP_006479838.1 or WP_027810190.1 or BCPG_RS18785 or WL90_RS13960 [WP_006477897.1] or WP_034174722.1 or WP_006476393.1 or BCPG_RS21215 or WP_006479164.1 or WP_006479831.1 or BCPG_RS17165.
- 2-Hydroxy-4-hydroxymethyl-benzaldehyde + H2O + NAD+ ⇌ 4-Hydroxymethylsalicylate + 2 H+ + NADH in the cytosol. 4-Hydroxymethylsalicylaldehyde: NAD+ Oxidoreductase, encoded by WP_012338485.1 or BCPG_RS19085.
- 1-Hydroxy-2-naphthaldehyde + H2O + NAD+ ⇌ 1-Hydroxy-2-naphthoate + 2 H+ + NADH in the cytosol. 1-Hydroxy-2-naphthaldehyde: NAD+ Oxidoreductase, encoded by BCPG_RS19085 or WP_012338485.1.
- 6-Oxo-2-hydroxycyclohexane-1-carboxyl-CoA + H2O ⇌ 3-Hydroxypimelyl-CoA + H+ in the cytosol. 2-hydroxy-6-oxocyclohexane-1-carbonyl-CoA hydrolase (decyclizing), encoded by WP_006477965.1 or BCPG_RS11555.
- 6-Ketoxycyclohex-1-ene-1-carboxyl-CoA + 2 H2O ⇌ 3-Hydroxypimelyl-CoA + H+ in the cytosol. 6-oxocyclohex-1-ene-1-carbonyl-CoA hydrolase (decyclizing), encoded by BCPG_RS00800.
- 4-Hydroxy-5-phenyltetrahydro-1,3-oxazin-2-one + NAD+ ⇌ 5-Phenyl-1,3-oxazinane-2,4-dione + H+ + NADH in the cytosol. 4-hydroxy-5-phenyltetrahydro-1,3-oxazin-2-one:NAD+ oxidoreductase, encoded by WP_006479838.1 or WP_006480411.1 or BCPG_RS08955 or WP_006479284.1 or WP_006479017.1 or BCPG_RS21665 or BCPG_RS21215 or WP_006479164.1 or BCPG_RS17165 or WP_006479831.1 or WP_006476393.1 or BCPG_RS18785 or WP_027810190.1 or WL90_RS13960 [WP_006477897.1] or WP_034174722.1.
- 3-Isopropylbut-3-enoyl-CoA + H2O ⇌ 3-Isopropylbut-3-enoic acid + CoA + 2 H+ in the cytosol. 3-Isopropylbut-3-enoyl-CoA thioesterase, encoded by WP_006477965.1 or BCPG_RS11555.
- 4-Isopropenyl-2-ketocyclohexane-1-carboxyl-CoA + H2O ⇌ 3-Isopropenylpimelyl-CoA + H+ in the cytosol. 4-Isopropenyl-2-oxy-cyclohexanecarboxyl-CoA Hydrolase, encoded by BCPG_RS00800.
- 2-Oxocyclohexane-1-carbonyl-CoA + H2O ⇌ 2 H+ + Pimeloyl-CoA in the cytosol. 2-Ketocyclohexane-1-carboxyl-CoA Hydrolase, encoded by WP_006477965.1 or BCPG_RS11555.
- ATP + Deoxy-5-methylcytidylate ⇌ 5-Methyldeoxycytidine diphosphate + ADP in the cytosol. ATP:5-methyldeoxycytidine-5-phosphate phosphotransferase, encoded by pyrH [WP_006402648.1].
- 2 H2O + 2 H+ + Methylenediurea ⇌ CO2 + N-(Hydroxymethyl)urea + 2 Ammonium in the cytosol. Methylenediurea aminohydrolase, encoded by BCPG_RS05875 or WP_006476931.1 or WP_006478544.1 or BCPG_RS14790.
- H2O + Methylenediurea ⇌ N-(Carboxyaminomethyl)urea + Ammonium in the cytosol. Methylenediurea aminohydrolase, encoded by BCPG_RS05875 or WP_006476931.1 or WP_006478544.1 or BCPG_RS14790.
- H2O + 2-Hydroxy-3-methylbenzaldehyde + NAD+ ⇌ 3-Methylsalicylate + 2 H+ + NADH in the cytosol. 3-Methylsalicylaldehyde: NAD+ Oxidoreductase, encoded by BCPG_RS19085 or WP_012338485.1.
- H+ + NADPH + Narbomycin + O2 → H2O + NADP+ + Pikromycin in the cytosol. narbomycin,reduced ferredoxin:oxygen oxidoreductase (pikromycin-forming), encoded by WP_006480133.1.
- 1-Naphthaldehyde + H2O + NAD+ ⇌ alpha-Naphthoic acid + 2 H+ + NADH in the cytosol. 1-Naphthaldehyde: NAD+ Oxidoreductase, encoded by WP_012338485.1 or BCPG_RS19085.
- 2-Naphthaldehyde + H2O + NAD+ ⇌ beta-Naphthoic acid + 2 H+ + NADH in the cytosol. 2-Naphthaldehyde: NAD+ Oxidoreductase, encoded by WP_012338485.1 or BCPG_RS19085.
- 6-Oxo-2-hydroxy-7-(4-chlorophenyl)-3,8,8-trichloroocta-2E,4E,7E- trienoate + H2O ⇌ 2-(4-Chlorophenyl)-3,3-dichloropropenoate + H+ + 2-Hydroxy-3-chloropenta-2,4-dienoate in the cytosol. 6-Oxo-2-hydroxy-7-(4-chlorophenyl)-3,8,8-trichloroocta-2E,4E,7E-trienoate hydrolase, encoded by BCPG_RS00800.
- H2O + Penicillin ⇌ H+ + Penicilloic acid in the cytosol. Penicillin hydrolase, encoded by BCPG_RS29045 or BCPG_RS16330.
- H2O + Pentanamide ⇌ Valeric Acid + Ammonium in the cytosol. Pentanamide amidohydrolase, encoded by WP_006477547.1 or WP_006477548.1.
- H2O + Penicillin G → Benzylpenicilloic acid + H+ in the cytosol. Penicillin G Hydrolase, encoded by BCPG_RS16330 or BCPG_RS29045.
- 2-Phenyl-1,3-propanediol monocarbamate + NAD+ ⇌ 3-Carbamoyl-2-phenylpropionaldehyde + H+ + NADH in the cytosol. 2-phenyl-1,3-propanediol monocarbamate:NAD+ oxidoreductase, encoded by WP_006479164.1 or BCPG_RS21215 or WP_006479831.1 or BCPG_RS17165 or WP_006476393.1 or BCPG_RS18785 or WP_027810190.1 or WL90_RS13960 [WP_006477897.1] or WP_034174722.1 or WP_006479838.1 or WP_006480411.1 or BCPG_RS08955 or WP_006479284.1 or BCPG_RS21665 or WP_006479017.1.
- ATP + Streptomycin ⇌ ADP + Streptomycin 6-phosphate in the cytosol. ATP:streptomycin 6-phosphotransferase, encoded by WP_012327943.1 or BCPG_RS05355.
- NAD+ + trans-3-Chloro-2-propene-1-ol ⇌ H+ + NADH + trans-3-Chloroallyl aldehyde in the cytosol. trans-3-Chloro-2-propene-1-ol:NAD+ oxidoreductase, encoded by WP_006479838.1 or WP_006480411.1 or BCPG_RS21665 or WP_006479284.1 or WP_006479017.1 or BCPG_RS08955 or BCPG_RS17165 or WP_006479831.1 or BCPG_RS21215 or WP_006479164.1 or WP_006476393.1 or WP_034174722.1 or WL90_RS13960 [WP_006477897.1] or BCPG_RS18785 or WP_027810190.1.
- 6-Thioinosine 5-monophosphate + H2O + NAD+ ⇌ 6-Thioxanthine 5-monophosphate + H+ + NADH in the cytosol. 6-thioinosine 5-monophosphate:NAD+ oxidoreductase, encoded by WP_006478519.1.
- ATP + Viomycin ⇌ ADP + H+ + O-Phosphoviomycin in the cytosol. ATP:viomycin O-phosphotransferase, encoded by WP_034174202.1.

Genes: WP_012328176.1, WP_034174785.1, WP_034175608.1, WP_034174217.1, WP_023477026.1, WP_006480548.1, BCPG_RS17305, WL90_RS13960, WP_034174722.1, WP_027810190.1, BCPG_RS18785, WP_006476393.1, WP_006479831.1, BCPG_RS17165, BCPG_RS21215, WP_006479164.1, WP_006479017.1, WP_006479284.1, BCPG_RS21665, BCPG_RS08955, WP_006480411.1, WP_006479838.1, WP_006476853.1, WP_006478347.1, BCPG_RS13770, BCPG_RS19085, WP_012338485.1, WP_006481188.1, WP_034175102.1, BCPG_RS24810, BCPG_RS04970, WP_034174235.1, WP_006478045.1, BCPG_RS11995, WP_034174238.1, BCPG_RS05055, BCPG_RS08980, WP_006477489.1, WP_011544577.1, BCPG_RS31180, WP_023476503.1, WP_034174396.1, BCPG_RS10535, BCPG_RS15935, BCPG_RS20890, WP_006480867.1, WP_034174790.1, WP_027809700.1, WP_006477370.1, WP_006479434.1, WP_012339015.1, WP_034174717.1, BCPG_RS06445, WP_034174283.1, BCPG_RS07700, WP_006480403.1, WP_006477044.1, BCPG_RS23705, WP_006480150.1, BCPG_RS17810, WP_006479108.1, BCPG_RS31120, BCPG_RS29045, BCPG_RS16330, WP_012329444.1, BCPG_RS13905, WP_006477260.1, WP_012327712.1, WP_006480244.1, WP_034174379.1, WP_006479327.1, BCPG_RS19025, WP_006476331.1, BCPG_RS02520, WP_006477481.1, BCPG_RS20375, BCPG_RS23885, BCPG_RS00800, WP_006477965.1, BCPG_RS11555, pyrH, BCPG_RS05875, WP_006476931.1, WP_006478544.1, BCPG_RS14790, WP_006480133.1, WP_006477547.1, WP_006477548.1, WP_012327943.1, BCPG_RS05355, WP_006478519.1, WP_034174202.1